SRR9275274.asm1 (Gibbons-Lab/2021_microbiome_course_data): Glycerophospholipid metabolism
Organism: an organism or community that the file does not name
104 reactions and 15 genes.
The model file names no subsystems; reactions are grouped by the subsystem or pathway that their identifiers have in BiGG, VMH, KEGG or MetaCyc, so a group may be only a fragment of its pathway.

1. 2-acyl-glycerophospho-ethanolamine acyltransferase (n-C14:0)
   2-Acyl-sn-glycero-3-phosphoethanolamine (n-C14:0) + ATP + Tetradecanoate (n-C14:0) => AMP + Phosphatidylethanolamine (ditetradecanoyl, n-C14:0) + Diphosphate  (cytosol)
   Genes: k141_23_79 or k141_84_16

2. 2-acyl-glycerophospho-ethanolamine acyltransferase (n-C16:0), EC 2.3.1.40
   2-Acyl-sn-glycero-3-phosphoethanolamine (n-C16:0) + ATP + Hexadecanoate (n-C16:0) => AMP + Phosphatidylethanolamine (dihexadecanoyl, n-C16:0) + Diphosphate  (cytosol)
   Genes: k141_23_79 or k141_84_16

3. 2-acyl-glycerophospho-ethanolamine acyltransferase (n-C18:0), EC 2.3.1.40
   2-Acyl-sn-glycero-3-phosphoethanolamine (n-C18:0) + ATP + Octadecanoate (n-C18:0) => AMP + Phosphatidylethanolamine (dioctadecanoyl, n-C18:0) + Diphosphate  (cytosol)
   Genes: k141_23_79 or k141_84_16

4. 2-acyl-glycerophospho-ethanolamine acyltransferase (n-C18:1)
   2-Acyl-sn-glycero-3-phosphoethanolamine (n-C18:1) + ATP + Octadecenoate (n-C18:1) => AMP + Phosphatidylethanolamine (dioctadec-11-enoyl, n-C18:1) + Diphosphate  (cytosol)
   Genes: k141_23_79 or k141_84_16

5. 2-acyl-glycerophospho-glycerol acyltransferase (n-C18:1)
   2-Acyl-sn-glycero-3-phosphoglycerol (n-C18:1) + ATP + Octadecenoate (n-C18:1) => AMP + Phosphatidylglycerol (dioctadec-11-enoyl, n-C18:1) + Diphosphate  (cytosol)
   Genes: k141_23_79 or k141_84_16

6. Acyl-(acyl carrier protein):phosphate acyltransferase (C12:0)
   Dodecanoyl-ACP (n-C12:0ACP) + H+ + Phosphate => Acyl carrier protein + Dodecanoly-phosphate (n-C12:0)  (cytosol)
   Genes: k141_30_143

7. Acylphosphatase (C12:0)
   Dodecanoly-phosphate (n-C12:0) + H2O => Dodecanoate (n-C12:0) + 2 H+ + Phosphate  (cytosol)

8. 2-acyl-glycerophospho-ethanolamine acyltransferase (n-C12:0)
   2-Acyl-sn-glycero-3-phosphoethanolamine (n-C12:0) + ATP + Dodecanoate (n-C12:0) => AMP + Phosphatidylethanolamine (didodecanoyl, n-C12:0) + Diphosphate  (cytosol)
   Genes: k141_23_79 or k141_84_16

9. 2-acyl-glycerophospho-glycerol acyltransferase (n-C12:0)
   2-Acyl-sn-glycero-3-phosphoglycerol (n-C12:0) + ATP + Dodecanoate (n-C12:0) => AMP + Phosphatidylglycerol (didodecanoyl, n-C12:0) + Diphosphate  (cytosol)
   Genes: k141_23_79 or k141_84_16

10. Acyl-(acyl carrier protein):phosphate acyltransferase (C14:1)
   H+ + Phosphate + Cis-tetradec-7-enoyl-[acyl-carrier protein] (n-C14:1) => Acyl carrier protein + Tetradecanoyl-phosphate (n-C14:1)  (cytosol)
   Genes: k141_30_143

11. Acylphosphatase (C14:1)
   H2O + Tetradecanoyl-phosphate (n-C14:1) => 2 H+ + Phosphate + Tetradecenoate (n-C14:1)  (cytosol)

12. 2-acyl-glycerophospho-ethanolamine acyltransferase (n-C14:1)
   2-Acyl-sn-glycero-3-phosphoethanolamine (n-C14:1) + ATP + Tetradecenoate (n-C14:1) => AMP + Phosphatidylethanolamine (ditetradec-7-enoyl, n-C14:1) + Diphosphate  (cytosol)
   Genes: k141_23_79 or k141_84_16

13. 2-acyl-glycerophospho-glycerol acyltransferase (n-C14:1)
   2-Acyl-sn-glycero-3-phosphoglycerol (n-C14:1) + ATP + Tetradecenoate (n-C14:1) => AMP + Phosphatidylglycerol (ditetradec-7-enoyl, n-C14:1) + Diphosphate  (cytosol)
   Genes: k141_23_79 or k141_84_16

14. Acyl-(acyl carrier protein):phosphate acyltransferase (C16:1)
   H+ + Cis-hexadec-9-enoyl-[acyl-carrier protein] (n-C16:1) + Phosphate => Acyl carrier protein + Hexadecanoyl-phosphate (n-C16:1)  (cytosol)
   Genes: k141_30_143

15. Acylphosphatase (C16:1)
   H2O + Hexadecanoyl-phosphate (n-C16:1) => 2 H+ + Hexadecenoate (n-C16:1) + Phosphate  (cytosol)

16. 2-acyl-glycerophospho-ethanolamine acyltransferase (n-C16:1)
   2-Acyl-sn-glycero-3-phosphoethanolamine (n-C16:1) + ATP + Hexadecenoate (n-C16:1) => AMP + Phosphatidylethanolamine (dihexadec-9enoyl, n-C16:1) + Diphosphate  (cytosol)
   Genes: k141_23_79 or k141_84_16

17. 2-acyl-glycerophospho-glycerol acyltransferase (n-C16:1)
   2-Acyl-sn-glycero-3-phosphoglycerol (n-C16:1) + ATP + Hexadecenoate (n-C16:1) => AMP + Phosphatidylglycerol (dihexadec-9-enoyl, n-C16:1) + Diphosphate  (cytosol)
   Genes: k141_23_79 or k141_84_16

18. Diacylglycerol kinase (n-C12:0)
   1,2-Diacyl-sn-glycerol (didodecanoyl, n-C12:0) + ATP => ADP + H+ + 1,2-didodecanoyl-sn-glycerol 3-phosphate  (cytosol)
   Genes: k141_23_65 or k141_90_41

19. CDP-diacylglycerol synthetase (n-C12:0), EC 2.7.7.41
   CTP + H+ + 1,2-didodecanoyl-sn-glycerol 3-phosphate => CDP-1,2-didodecanoylglycerol + Diphosphate  (cytosol)
   Genes: k141_67_29

20. Phosphatidylglycerol synthase (n-C12:0), EC 2.7.8.5
   CDP-1,2-didodecanoylglycerol + Glycerol 3-phosphate => CMP + H+ + Phosphatidylglycerophosphate (didodecanoyl, n-C12:0)  (cytosol)

21. Phosphatidylglycerol phosphate phosphatase (n-C14:0), EC 3.1.3.27
   H2O + Phosphatidylglycerophosphate (didodecanoyl, n-C12:0) => Phosphatidylglycerol (didodecanoyl, n-C12:0) + Phosphate  (cytosol)
   Genes: k141_89_98

22. Phosphatidylserine syntase (n-C12:0), EC 2.7.8.8
   CDP-1,2-didodecanoylglycerol + L-Serine => CMP + H+ + Phosphatidylserine (didodecanoyl, n-C12:0)  (cytosol)
   Genes: k141_46_33

23. Phosphatidylserine decarboxylase (n-C12:0), EC 4.1.1.65
   H+ + Phosphatidylserine (didodecanoyl, n-C12:0) => CO2 + Phosphatidylethanolamine (didodecanoyl, n-C12:0)  (cytosol)
   Genes: k141_46_32

24. Diacylglycerol kinase (n-C14:0)
   1,2-Diacyl-sn-glycerol (ditetradecanoyl, n-C14:0) + ATP => ADP + H+ + 1,2-ditetradecanoyl-sn-glycerol 3-phosphate  (cytosol)
   Genes: k141_23_65 or k141_90_41

25. CDP-diacylglycerol synthetase (n-C14:0), EC 2.7.7.41
   CTP + H+ + 1,2-ditetradecanoyl-sn-glycerol 3-phosphate => CDP-1,2-ditetradecanoylglycerol + Diphosphate  (cytosol)
   Genes: k141_67_29

26. Phosphatidylglycerol synthase (n-C14:0)
   CDP-1,2-ditetradecanoylglycerol + Glycerol 3-phosphate => CMP + H+ + Phosphatidylglycerophosphate (ditetradecanoyl, n-C14:0)  (cytosol)

27. Phosphatidylglycerol phosphate phosphatase (n-C14:0)
   H2O + Phosphatidylglycerophosphate (ditetradecanoyl, n-C14:0) => Phosphatidylglycerol (ditetradecanoyl, n-C14:0) + Phosphate  (cytosol)
   Genes: k141_89_98

28. Diacylglycerol kinase (n-C14:1)
   1,2-Diacyl-sn-glycerol (ditetradec-7-enoyl, n-C14:1) + ATP => ADP + H+ + 1,2-ditetradec-7-enoyl-sn-glycerol 3-phosphate  (cytosol)
   Genes: k141_23_65

29. CDP-diacylglycerol synthetase (n-C14:1), EC 2.7.7.41
   CTP + H+ + 1,2-ditetradec-7-enoyl-sn-glycerol 3-phosphate => CDP-1,2-ditetradec-7-enoylglycerol + Diphosphate  (cytosol)
   Genes: k141_67_29

30. Phosphatidylglycerol synthase (n-C14:1)
   CDP-1,2-ditetradec-7-enoylglycerol + Glycerol 3-phosphate => CMP + H+ + Phosphatidylglycerophosphate (ditetradec-7-enoyl, n-C14:1)  (cytosol)

31. Phosphatidylglycerol phosphate phosphatase (n-C14:1)
   H2O + Phosphatidylglycerophosphate (ditetradec-7-enoyl, n-C14:1) => Phosphatidylglycerol (ditetradec-7-enoyl, n-C14:1) + Phosphate  (cytosol)
   Genes: k141_89_98

32. Phosphatidylserine syntase (n-C14:1)
   CDP-1,2-ditetradec-7-enoylglycerol + L-Serine => CMP + H+ + Phosphatidylserine (ditetradec-7-enoyl, n-C14:1)  (cytosol)
   Genes: k141_46_33

33. Phosphatidylserine decarboxylase (n-C14:1)
   H+ + Phosphatidylserine (ditetradec-7-enoyl, n-C14:1) => CO2 + Phosphatidylethanolamine (ditetradec-7-enoyl, n-C14:1)  (cytosol)
   Genes: k141_46_32

34. Diacylglycerol kinase (n-C16:0), EC 2.7.1.107
   1,2-Diacyl-sn-glycerol (dihexadecanoyl, n-C16:0) + ATP => ADP + H+ + 1,2-dihexadecanoyl-sn-glycerol 3-phosphate  (cytosol)
   Genes: k141_23_65 or k141_90_41

35. CDP-diacylglycerol synthetase (n-C16:0), EC 2.7.7.41
   CTP + H+ + 1,2-dihexadecanoyl-sn-glycerol 3-phosphate => CDP-1,2-dihexadecanoylglycerol + Diphosphate  (cytosol)
   Genes: k141_67_29

36. Phosphatidylglycerol synthase (n-C16:0), EC 2.7.8.5
   CDP-1,2-dihexadecanoylglycerol + Glycerol 3-phosphate => CMP + H+ + Phosphatidylglycerophosphate (dihexadecanoyl, n-C16:0)  (cytosol)
   Genes: k141_89_96

37. Phosphatidylglycerol phosphate phosphatase (n-C16:0), EC 3.1.3.27
   H2O + Phosphatidylglycerophosphate (dihexadecanoyl, n-C16:0) => Phosphatidylglycerol (dihexadecanoyl, n-C16:0) + Phosphate  (cytosol)
   Genes: k141_89_98 or k141_90_41

38. Cardiolipin synthase (n-C16:0)
   2 Phosphatidylglycerol (dihexadecanoyl, n-C16:0) <=> Cardiolipin (tetrahexadecanoyl, n-C16:0) + Glycerol  (cytosol)
   Genes: k141_67_10

39. Diacylglycerol kinase (n-C16:1)
   1,2-Diacyl-sn-glycerol (dihexadec-9-enoyl, n-C16:1) + ATP => ADP + H+ + 1,2-dihexadec-9-enoyl-sn-glycerol 3-phosphate  (cytosol)
   Genes: k141_23_65 or k141_90_41

40. CDP-diacylglycerol synthetase (n-C16:1), EC 2.7.7.41
   CTP + H+ + 1,2-dihexadec-9-enoyl-sn-glycerol 3-phosphate => CDP-1,2-dihexadec-9-enoylglycerol + Diphosphate  (cytosol)
   Genes: k141_67_29

41. Phosphatidylglycerol synthase (n-C16:1), EC 2.7.8.5
   CDP-1,2-dihexadec-9-enoylglycerol + Glycerol 3-phosphate => CMP + H+ + Phosphatidylglycerophosphate (dihexadec-9-enoyl, n-C16:1)  (cytosol)

42. Phosphatidylglycerol phosphate phosphatase (n-C16:1), EC 3.1.3.27
   H2O + Phosphatidylglycerophosphate (dihexadec-9-enoyl, n-C16:1) => Phosphatidylglycerol (dihexadec-9-enoyl, n-C16:1) + Phosphate  (cytosol)
   Genes: k141_89_98

43. Phosphatidylserine syntase (n-C16:1), EC 2.7.8.8
   CDP-1,2-dihexadec-9-enoylglycerol + L-Serine => CMP + H+ + Phosphatidylserine (dihexadec-9-enoyl, n-C16:1)  (cytosol)
   Genes: k141_46_33

44. Phosphatidylserine decarboxylase (n-C16:1), EC 4.1.1.65
   H+ + Phosphatidylserine (dihexadec-9-enoyl, n-C16:1) => CO2 + Phosphatidylethanolamine (dihexadec-9enoyl, n-C16:1)  (cytosol)
   Genes: k141_46_32

45. Diacylglycerol kinase (n-C18:0)
   1,2-Diacyl-sn-glycerol (dioctadecanoyl, n-C18:0) + ATP => ADP + H+ + 1,2-dioctadecanoyl-sn-glycerol 3-phosphate  (cytosol)
   Genes: k141_23_65 or k141_90_41

46. CDP-diacylglycerol synthetase (n-C18:0), EC 2.7.7.41
   CTP + H+ + 1,2-dioctadecanoyl-sn-glycerol 3-phosphate => CDP-1,2-dioctadecanoylglycerol + Diphosphate  (cytosol)
   Genes: k141_67_29

47. Phosphatidylglycerol synthase (n-C18:0), EC 2.7.8.5
   CDP-1,2-dioctadecanoylglycerol + Glycerol 3-phosphate => CMP + H+ + Phosphatidylglycerophosphate (dioctadecanoyl, n-C18:0)  (cytosol)

48. Phosphatidylglycerol phosphate phosphatase (n-C18:0), EC 3.1.3.27
   H2O + Phosphatidylglycerophosphate (dioctadecanoyl, n-C18:0) => Phosphatidylglycerol (dioctadecanoyl, n-C18:0) + Phosphate  (cytosol)
   Genes: k141_89_98

49. Diacylglycerol kinase (n-C18:1)
   1,2-Diacyl-sn-glycerol (dioctadec-11-enoyl, n-C18:1) + ATP => ADP + H+ + 1,2-dioctadec-11-enoyl-sn-glycerol 3-phosphate  (cytosol)
   Genes: k141_23_65 or k141_90_41

50. CDP-diacylglycerol synthetase (n-C18:1), EC 2.7.7.41
   CTP + H+ + 1,2-dioctadec-11-enoyl-sn-glycerol 3-phosphate => CDP-1,2-dioctadec-11-enoylglycerol + Diphosphate  (cytosol)
   Genes: k141_67_29

51. Phosphatidylglycerol synthase (n-C18:1), EC 2.7.8.5
   CDP-1,2-dioctadec-11-enoylglycerol + Glycerol 3-phosphate => CMP + H+ + Phosphatidylglycerophosphate (dioctadec-11-enoyl, n-C18:1)  (cytosol)

52. Phosphatidylglycerol phosphate phosphatase (n-C18:1), EC 3.1.3.27
   H2O + Phosphatidylglycerophosphate (dioctadec-11-enoyl, n-C18:1) => Phosphatidylglycerol (dioctadec-11-enoyl, n-C18:1) + Phosphate  (cytosol)
   Genes: k141_89_98

53. Glycerol 3 phosphate dehydrogenase  NAD, EC 1.1.1.8, 1.1.1.94
   Dihydroxyacetone phosphate + H+ + NADH <=> Glycerol 3-phosphate + NAD+  (cytosol)
   Genes: k141_38_129

54. Glycerol-3-phosphate acyltransferase (C12:0), EC 2.3.1.15
   Dodecanoyl-ACP (n-C12:0ACP) + Glycerol 3-phosphate => 1-dodecanoyl-sn-glycerol 3-phosphate + Acyl carrier protein  (cytosol)
   Genes: k141_30_143

55. 1-tetradecanoyl-sn-glycerol 3-phosphate O-acyltransferase (n-C12:0), EC 2.3.1.51
   1-dodecanoyl-sn-glycerol 3-phosphate + Dodecanoyl-ACP (n-C12:0ACP) => Acyl carrier protein + 1,2-didodecanoyl-sn-glycerol 3-phosphate  (cytosol)
   Genes: k141_89_71

56. Glycerol-3-phosphate acyltransferase (C14:1), EC 2.3.1.15
   Glycerol 3-phosphate + Cis-tetradec-7-enoyl-[acyl-carrier protein] (n-C14:1) => 1-tetradec-7-enoyl-sn-glycerol 3-phosphate + Acyl carrier protein  (cytosol)
   Genes: k141_30_143

57. 1-tetradec-7-enoyl-sn-glycerol 3-phosphate O-acyltransferase (n-C14:1), EC 2.3.1.51
   1-tetradec-7-enoyl-sn-glycerol 3-phosphate + Cis-tetradec-7-enoyl-[acyl-carrier protein] (n-C14:1) => Acyl carrier protein + 1,2-ditetradec-7-enoyl-sn-glycerol 3-phosphate  (cytosol)
   Genes: k141_89_71

58. Glycerol-3-phosphate acyltransferase (C16:1), EC 2.3.1.15
   Glycerol 3-phosphate + Cis-hexadec-9-enoyl-[acyl-carrier protein] (n-C16:1) => 1-hexadec-9-enoyl-sn-glycerol 3-phosphate + Acyl carrier protein  (cytosol)
   Genes: k141_30_143

59. 1-hexadec-7-enoyl-sn-glycerol 3-phosphate O-acyltransferase (n-C16:1), EC 2.3.1.51
   1-hexadec-9-enoyl-sn-glycerol 3-phosphate + Cis-hexadec-9-enoyl-[acyl-carrier protein] (n-C16:1) => Acyl carrier protein + 1,2-dihexadec-9-enoyl-sn-glycerol 3-phosphate  (cytosol)
   Genes: k141_89_71

60. Lysophospholipase L2 (2-acylglycerophosphoethanolamine, n-C12:0)
   2-Acyl-sn-glycero-3-phosphoethanolamine (n-C12:0) + H2O => Dodecanoate (n-C12:0) + Sn-Glycero-3-phosphoethanolamine + H+  (cytosol)

61. Glycerophosphodiester phosphodiesterase (Glycerophosphoethanolamine), EC 3.1.4.2, 3.1.4.46
   Sn-Glycero-3-phosphoethanolamine + H2O => Ethanolamine + Glycerol 3-phosphate + H+  (cytosol)
   Genes: k141_90_50

62. Lysophospholipase L2 (2-acylglycerophosphoethanolamine, n-C14:1)
   2-Acyl-sn-glycero-3-phosphoethanolamine (n-C14:1) + H2O => Sn-Glycero-3-phosphoethanolamine + H+ + Tetradecenoate (n-C14:1)  (cytosol)

63. Lysophospholipase L2 (2-acylglycerophosphoethanolamine, n-C16:1)
   2-Acyl-sn-glycero-3-phosphoethanolamine (n-C16:1) + H2O => Sn-Glycero-3-phosphoethanolamine + H+ + Hexadecenoate (n-C16:1)  (cytosol)

64. Lysophospholipase L2 (2-acylglycerophosphoglycerol, n-C14:1)
   2-Acyl-sn-glycero-3-phosphoglycerol (n-C14:1) + H2O => Glycerophosphoglycerol + H+ + Tetradecenoate (n-C14:1)  (cytosol)

65. Glycerophosphodiester phosphodiesterase (Glycerophosphoglycerol), EC 3.1.4.46
   Glycerophosphoglycerol + H2O => Glycerol 3-phosphate + Glycerol + H+  (cytosol)
   Genes: k141_90_50

66. Phosphatidylglycerol phosphate phosphatase (periplasm, n-C14:0), EC 3.1.3.27
   H2O + Phosphatidylglycerophosphate (didodecanoyl, n-C12:0) => Phosphatidylglycerol (didodecanoyl, n-C12:0) + Phosphate  (periplasm)
   Genes: k141_89_98

67. Cardiolipin synthase (periplasmic, n-C12:0)
   2 Phosphatidylglycerol (didodecanoyl, n-C12:0) <=> Cardiolipin (tetradodecanoyl, n-C12:0) + Glycerol  (periplasm)
   Genes: k141_38_84 or k141_67_10

68. Cardiolipin hydrolase (periplasm, n-C12:0)
   Cardiolipin (tetradodecanoyl, n-C12:0) + H2O => H+ + 1,2-didodecanoyl-sn-glycerol 3-phosphate + Phosphatidylglycerol (didodecanoyl, n-C12:0)  (periplasm)

69. Phosphatidate phosphatase (periplasmic, n-C12:0)
   H2O + 1,2-didodecanoyl-sn-glycerol 3-phosphate => 1,2-Diacyl-sn-glycerol (didodecanoyl, n-C12:0) + Phosphate  (periplasm)

70. Phospholipase A1 (phosphatidylglycerol, n-C12:0) (periplasm)
   H2O + Phosphatidylglycerol (didodecanoyl, n-C12:0) => 2-Acyl-sn-glycero-3-phosphoglycerol (n-C12:0) + Dodecanoate (n-C12:0) + H+  (periplasm)

71. Cardiolipin synthase (periplasmic, n-C14:0)
   2 Phosphatidylglycerol (ditetradecanoyl, n-C14:0) <=> Cardiolipin (tetratetradecanoyl, n-C14:0) + Glycerol  (periplasm)
   Genes: k141_38_84 or k141_67_10

72. Cardiolipin hydrolase (periplasm, n-C14:0)
   Cardiolipin (tetratetradecanoyl, n-C14:0) + H2O => H+ + 1,2-ditetradecanoyl-sn-glycerol 3-phosphate + Phosphatidylglycerol (ditetradecanoyl, n-C14:0)  (periplasm)

73. Phosphatidate phosphatase (periplasmic, n-C14:0)
   H2O + 1,2-ditetradecanoyl-sn-glycerol 3-phosphate => 1,2-Diacyl-sn-glycerol (ditetradecanoyl, n-C14:0) + Phosphate  (periplasm)

74. Cardiolipin synthase (periplasmic, n-C14:1)
   2 Phosphatidylglycerol (ditetradec-7-enoyl, n-C14:1) <=> Cardiolipin (tetratetradec-7-enoyl, n-C14:1) + Glycerol  (periplasm)
   Genes: k141_38_84 or k141_67_10

75. Cardiolipin hydrolase (periplasm, n-C14:1)
   Cardiolipin (tetratetradec-7-enoyl, n-C14:1) + H2O => H+ + 1,2-ditetradec-7-enoyl-sn-glycerol 3-phosphate + Phosphatidylglycerol (ditetradec-7-enoyl, n-C14:1)  (periplasm)

76. Phosphatidate phosphatase (periplasmic, n-C14:1)
   H2O + 1,2-ditetradec-7-enoyl-sn-glycerol 3-phosphate => 1,2-Diacyl-sn-glycerol (ditetradec-7-enoyl, n-C14:1) + Phosphate  (periplasm)

77. Phospholipase A1 (phosphatidylglycerol, n-C14:1) (periplasm)
   H2O + Phosphatidylglycerol (ditetradec-7-enoyl, n-C14:1) => 2-Acyl-sn-glycero-3-phosphoglycerol (n-C14:1) + H+ + Tetradecenoate (n-C14:1)  (periplasm)

78. Cardiolipin synthase (periplasmic, n-C16:0)
   2 Phosphatidylglycerol (dihexadecanoyl, n-C16:0) <=> Cardiolipin (tetrahexadecanoyl, n-C16:0) + Glycerol  (periplasm)
   Genes: k141_38_84 or k141_67_10

79. Cardiolipin hydrolase (periplasm, n-C16:0)
   Cardiolipin (tetrahexadecanoyl, n-C16:0) + H2O => H+ + 1,2-dihexadecanoyl-sn-glycerol 3-phosphate + Phosphatidylglycerol (dihexadecanoyl, n-C16:0)  (periplasm)

80. Phosphatidate phosphatase (periplasmic, n-C16:0), EC 3.1.3.4
   H2O + 1,2-dihexadecanoyl-sn-glycerol 3-phosphate => 1,2-Diacyl-sn-glycerol (dihexadecanoyl, n-C16:0) + Phosphate  (periplasm)

81. Cardiolipin synthase (periplasmic, n-C16:1)
   2 Phosphatidylglycerol (dihexadec-9-enoyl, n-C16:1) <=> Cardiolipin (tetrahexadec-9-enoyl, n-C16:1) + Glycerol  (periplasm)
   Genes: k141_38_84 or k141_67_10

82. Cardiolipin hydrolase (periplasm, n-C16:1)
   Cardiolipin (tetrahexadec-9-enoyl, n-C16:1) + H2O => H+ + 1,2-dihexadec-9-enoyl-sn-glycerol 3-phosphate + Phosphatidylglycerol (dihexadec-9-enoyl, n-C16:1)  (periplasm)

83. Phosphatidate phosphatase (periplasmic, n-C16:1)
   H2O + 1,2-dihexadec-9-enoyl-sn-glycerol 3-phosphate => 1,2-Diacyl-sn-glycerol (dihexadec-9-enoyl, n-C16:1) + Phosphate  (periplasm)

84. Phospholipase A1 (phosphatidylglycerol, n-C16:1) (periplasm)
   H2O + Phosphatidylglycerol (dihexadec-9-enoyl, n-C16:1) => 2-Acyl-sn-glycero-3-phosphoglycerol (n-C16:1) + H+ + Hexadecenoate (n-C16:1)  (periplasm)

85. Cardiolipin synthase (periplasmic, n-C18:0)
   2 Phosphatidylglycerol (dioctadecanoyl, n-C18:0) <=> Cardiolipin (tetraoctadecanoyl, n-C18:0) + Glycerol  (periplasm)
   Genes: k141_38_84 or k141_67_10

86. Cardiolipin hydrolase (periplasm, n-C18:0)
   Cardiolipin (tetraoctadecanoyl, n-C18:0) + H2O => H+ + 1,2-dioctadecanoyl-sn-glycerol 3-phosphate + Phosphatidylglycerol (dioctadecanoyl, n-C18:0)  (periplasm)

87. Phosphatidate phosphatase (periplasmic, n-C18:0)
   H2O + 1,2-dioctadecanoyl-sn-glycerol 3-phosphate => 1,2-Diacyl-sn-glycerol (dioctadecanoyl, n-C18:0) + Phosphate  (periplasm)

88. Cardiolipin synthase (periplasmic, n-C18:1)
   2 Phosphatidylglycerol (dioctadec-11-enoyl, n-C18:1) <=> Cardiolipin (tetraoctadec-11-enoyl, n-C18:1) + Glycerol  (periplasm)
   Genes: k141_38_84 or k141_67_10

89. Cardiolipin hydrolase (periplasm, n-C18:1)
   Cardiolipin (tetraoctadec-11-enoyl, n-C18:1) + H2O => H+ + 1,2-dioctadec-11-enoyl-sn-glycerol 3-phosphate + Phosphatidylglycerol (dioctadec-11-enoyl, n-C18:1)  (periplasm)

90. Phosphatidate phosphatase (periplasmic, n-C18:1)
   H2O + 1,2-dioctadec-11-enoyl-sn-glycerol 3-phosphate => 1,2-Diacyl-sn-glycerol (dioctadec-11-enoyl, n-C18:1) + Phosphate  (periplasm)

91. Phospholipase A1 (phosphatidylglycerol, n-C18:1) (periplasm)
   H2O + Phosphatidylglycerol (dioctadec-11-enoyl, n-C18:1) => 2-Acyl-sn-glycero-3-phosphoglycerol (n-C18:1) + H+ + Octadecenoate (n-C18:1)  (periplasm)

92. Phosphatidylglycerol phosphate phosphatase (periplasm, n-C14:0)
   H2O + Phosphatidylglycerophosphate (ditetradecanoyl, n-C14:0) => Phosphatidylglycerol (ditetradecanoyl, n-C14:0) + Phosphate  (periplasm)
   Genes: k141_89_98

93. Phosphatidylglycerol phosphate phosphatase (periplasm, n-C14:1)
   H2O + Phosphatidylglycerophosphate (ditetradec-7-enoyl, n-C14:1) => Phosphatidylglycerol (ditetradec-7-enoyl, n-C14:1) + Phosphate  (periplasm)
   Genes: k141_89_98

94. Phosphatidylglycerol phosphate phosphatase (periplasm, n-C16:0), EC 3.1.3.27
   H2O + Phosphatidylglycerophosphate (dihexadecanoyl, n-C16:0) => Phosphatidylglycerol (dihexadecanoyl, n-C16:0) + Phosphate  (periplasm)
   Genes: k141_89_98

95. Phosphatidylglycerol phosphate phosphatase (periplasm, n-C16:1), EC 3.1.3.27
   H2O + Phosphatidylglycerophosphate (dihexadec-9-enoyl, n-C16:1) => Phosphatidylglycerol (dihexadec-9-enoyl, n-C16:1) + Phosphate  (periplasm)
   Genes: k141_89_98

96. Phosphatidylglycerol phosphate phosphatase (periplasm, n-C18:0), EC 3.1.3.27
   H2O + Phosphatidylglycerophosphate (dioctadecanoyl, n-C18:0) => Phosphatidylglycerol (dioctadecanoyl, n-C18:0) + Phosphate  (periplasm)
   Genes: k141_89_98

97. Phosphatidylglycerol phosphate phosphatase (periplasm, n-C18:1), EC 3.1.3.27
   H2O + Phosphatidylglycerophosphate (dioctadec-11-enoyl, n-C18:1) => Phosphatidylglycerol (dioctadec-11-enoyl, n-C18:1) + Phosphate  (periplasm)
   Genes: k141_89_98

98. Phospholipase A1 (phosphatidylethanolamine, n-C12:0) (periplasm)
   H2O + Phosphatidylethanolamine (didodecanoyl, n-C12:0) => 2-Acyl-sn-glycero-3-phosphoethanolamine (n-C12:0) + Dodecanoate (n-C12:0) + H+  (periplasm)

99. Phospholipase A1 (phosphatidylethanolamine, n-C14:0) (periplasm)
   H2O + Phosphatidylethanolamine (ditetradecanoyl, n-C14:0) => 2-Acyl-sn-glycero-3-phosphoethanolamine (n-C14:0) + H+ + Tetradecanoate (n-C14:0)  (periplasm)

100. Phospholipase A1 (phosphatidylethanolamine, n-C14:1) (periplasm)
   H2O + Phosphatidylethanolamine (ditetradec-7-enoyl, n-C14:1) => 2-Acyl-sn-glycero-3-phosphoethanolamine (n-C14:1) + H+ + Tetradecenoate (n-C14:1)  (periplasm)

101. Phospholipase A1 (phosphatidylethanolamine, n-C16:0) (periplasm), EC 3.1.1.32
   H2O + Phosphatidylethanolamine (dihexadecanoyl, n-C16:0) => 2-Acyl-sn-glycero-3-phosphoethanolamine (n-C16:0) + H+ + Hexadecanoate (n-C16:0)  (periplasm)

102. Phospholipase A1 (phosphatidylethanolamine, n-C16:1) (periplasm)
   H2O + Phosphatidylethanolamine (dihexadec-9enoyl, n-C16:1) => 2-Acyl-sn-glycero-3-phosphoethanolamine (n-C16:1) + H+ + Hexadecenoate (n-C16:1)  (periplasm)

103. Phospholipase A1 (phosphatidylethanolamine, n-C18:0) (periplasm), EC 3.1.1.32
   H2O + Phosphatidylethanolamine (dioctadecanoyl, n-C18:0) => 2-Acyl-sn-glycero-3-phosphoethanolamine (n-C18:0) + H+ + Octadecanoate (n-C18:0)  (periplasm)

104. Phospholipase A1 (phosphatidylethanolamine, n-C18:1) (periplasm)
   H2O + Phosphatidylethanolamine (dioctadec-11-enoyl, n-C18:1) => 2-Acyl-sn-glycero-3-phosphoethanolamine (n-C18:1) + H+ + Octadecenoate (n-C18:1)  (periplasm)